Thiamine metabolism in Escherichia coli KTE5
Subsystem of AGORA2 Escherichia coli KTE5, a genome-scale metabolic model of Escherichia coli KTE5, version 2.01. It holds 15 reactions and 23 genes.

1. 4-amino-5-hydroxymethyl-2-methylpyrimidine synthetase
   5-amino-1-(5-phospho-D-ribosyl)imidazole + H2O → 4-Amino-5-hydroxymethyl-2-methylpyrimidine + glycolaldehyde + 0.5 O2 + phosphate  (cytosol)
   Genes: WCE_RS03800

2. hydroxymethylpyrimidine kinase (ATP), EC 2.7.1.49
   4-Amino-5-hydroxymethyl-2-methylpyrimidine + ATP → 4-Amino-2-methyl-5-phosphomethylpyrimidine + ADP + H+  (cytosol)
   Genes: WCE_RS14060

3. phosphomethylpyrimidine kinase, EC 2.7.4.7
   4-Amino-2-methyl-5-phosphomethylpyrimidine + ATP → 2-Methyl-4-amino-5-hydroxymethylpyrimidine diphosphate + ADP  (cytosol)
   Genes: 1169326.3.2274_18.peg

4. thiamine-phosphate diphosphorylase, EC 2.5.1.3
   2-Methyl-4-amino-5-hydroxymethylpyrimidine diphosphate + 4-Methyl-5-(2-phosphoethyl)-thiazole + H+ → Diphosphate + Thiamin monophosphate  (cytosol)
   Genes: WCE_RS03805

5. Thiamin Phosphatase, EC 3.1.3.1, 3.1.3.100, 3.1.3.2
   H2O + Thiamin monophosphate → phosphate + Thiamin  (cytosol)
   Genes: WP_001298457.1

6. thiamine kinase, EC 2.7.1.89
   ATP + Thiamin → ADP + H+ + Thiamin monophosphate  (cytosol)
   Genes: WCE_RS20470 or WP_001116600.1

7. thiamine-phosphate kinase, EC 2.7.4.16
   ATP + Thiamin monophosphate → ADP + Thiamine diphosphate  (cytosol)
   Genes: WCE_RS23760 or WP_000742109.1

8. Thiamine-phosphate diphosphorylase
   2-Methyl-4-amino-5-hydroxymethylpyrimidine diphosphate + 4-Methyl-5-[2-(phosphonooxy)ethyl]-1,3-thiazole-2-carboxylate + 2 H+ ⇌ CO2 + Diphosphate + Thiamin monophosphate  (cytosol)
   Genes: 1169326.3.4429_5.peg

9. thiaminase, EC 3.5.99.2
   H2O + Thiamin → 4-Amino-5-hydroxymethyl-2-methylpyrimidine + 4-Methyl-5-(2-hydroxyethyl)-thiazole + H+  (cytosol)
   Genes: WCE_RS22425 or WP_000766886.1 or WP_001237072.1

10. hydroxyethylthiazole kinase, EC 2.7.1.50
   4-Methyl-5-(2-hydroxyethyl)-thiazole + ATP → 4-Methyl-5-(2-phosphoethyl)-thiazole + ADP + H+  (cytosol)
   Genes: WCE_RS14055 or WP_001195614.1

11. 4-amino-2-methyl-5-phosphomethylpyrimidine synthetase
   5-amino-1-(5-phospho-D-ribosyl)imidazole + H2O + NAD+ → 4-Amino-2-methyl-5-phosphomethylpyrimidine + 2 Formate + 3 H+ + NADH  (cytosol)

12. 4-amino-2-methyl-5-phosphomethylpyrimidine synthetase
   5-amino-1-(5-phospho-D-ribosyl)imidazole + S-Adenosyl-L-methionine → 4-Amino-2-methyl-5-phosphomethylpyrimidine + carbon monoxide + 5-Deoxyadenosine + Formate + 2 H+ + L-methionine  (cytosol)
   Genes: 1169326.3.4430_16.peg

13. tRNA uracil 4-sulfurtransferase
   Adenylyl-[ThiS protein] + S-sulfanylcysteine-[IscS protein] + NADPH ⇌ AMP + HS-[IscS protein] + NADP+ + Thiocarboxy-[ThiS protein]  (cytosol)
   Genes: 1169326.3.200_15.peg

14. Thiazole synthase
   1-deoxy-D-xylulose 5-phosphate + Iminoglycine + Thiocarboxy-[ThiS protein] ⇌ 2-[(2R,5Z)-2-Carboxy-4-methylthiazol-5(2H)-ylidene]ethyl phosphate + 2 H2O + H+ + [ThiS protein]  (cytosol)
   Genes: 1169326.3.4426.peg

15. thiazole phosphate synthesis
   ATP + L-cysteine + 1-deoxy-D-xylulose 5-phosphate + L-tyrosine → 4-Hydroxy-benzyl alcohol + 4-Methyl-5-(2-phosphoethyl)-thiazole + L-alanine + AMP + CO2 + H2O + H+ + Diphosphate  (cytosol)
   Genes: WCE_RS03820 and (WCE_RS03815 or WP_001166228.1) and WP_000144575.1 and unknown gene and WCE_RS03810 and unknown gene